Pathway: Naphthalene degradation - Streptomyces sp. MOE7
KEGG pathway stro00626
Organism: Streptomyces sp. MOE7 (Prokaryotes > Bacteria > Actinomycetota > Streptomyces)
Projected from a reference pathway through KEGG orthologs, so not all of it need apply to this organism.
Class: Metabolism > Xenobiotics biodegradation and metabolism

Reactions
  1-Hydroxymethylnaphthalene => 1-Naphthaldehyde. 1-Hydroxymethylnaphthalene + NAD+ <=> 1-Naphthaldehyde + NADH + H+ (R06917, EC 1.1.1.1). Catalysed by S-(hydroxymethyl)glutathione dehydrogenase / alcohol dehydrogenase: STRMOE7_09285, STRMOE7_12355; alcohol dehydrogenase, propanol-preferring: STRMOE7_04570, STRMOE7_02105.
  (2-Naphthyl)methanol => 2-Naphthaldehyde. (2-Naphthyl)methanol + NAD+ <=> 2-Naphthaldehyde + NADH + H+ (R06927, EC 1.1.1.1). Catalysed by S-(hydroxymethyl)glutathione dehydrogenase / alcohol dehydrogenase: STRMOE7_09285, STRMOE7_12355; alcohol dehydrogenase, propanol-preferring: STRMOE7_04570, STRMOE7_02105.
